AGORA 1.03 Bacteroides thetaiotaomicron VPI-5482: Cholesterol metabolism
Organism: Bacteroides thetaiotaomicron VPI-5482
4 reactions and 3 genes.

1. Dimethylallyltranstransferase (DMATT), EC 2.5.1.1
   Dimethylallyl diphosphate + Isopentenyl diphosphate → Geranyl diphosphate + Diphosphate  (cytosol)
   Genes: (6666666.58896.peg.3487 or 6666666.58896.peg.2211) and 6666666.58896.peg.3487 and (6666666.58896.peg.3487 or 6666666.58896.peg.2211) and (6666666.58896.peg.3487 or 6666666.58896.peg.2211)

2. Geranyltranstransferase (GRTT), EC 2.5.1.10
   Geranyl diphosphate + Isopentenyl diphosphate → Farnesyl diphosphate + Diphosphate  (cytosol)
   Genes: (6666666.58896.peg.3487 or 6666666.58896.peg.2211) and 6666666.58896.peg.3487 and (6666666.58896.peg.3487 or 6666666.58896.peg.2211) and (6666666.58896.peg.3487 or 6666666.58896.peg.2211)

3. Farnesyltranstransferase (FRTT), EC 2.5.1.29
   Farnesyl diphosphate + Isopentenyl diphosphate → 2-trans,6-trans,10-trans-geranylgeranyl diphosphate(3-) + Diphosphate  (cytosol)
   Genes: 6666666.58896.peg.3487 or (6666666.58896.peg.3487 or 6666666.58896.peg.2211)

4. Farnesyltranstransferase (Trans, Trans, Cis-Geranylgeranyl Diphosphate-Generating) (FT), EC 2.5.1.-
   Farnesyl diphosphate + Isopentenyl diphosphate → Diphosphate + trans,trans,cis-Geranylgeranyl diphosphate  (cytosol)
   Genes: 6666666.58896.peg.3973

Genes: 6666666.58896.peg.3487, 6666666.58896.peg.2211, 6666666.58896.peg.3973